Pathway: Biosynthesis of secondary metabolites - Mycoplasmopsis gallopavonis
KEGG pathway mgal01110
Organism: Mycoplasmopsis gallopavonis (Prokaryotes > Bacteria > Mycoplasmatota > Mycoplasmopsis)
Projected from a reference pathway through KEGG orthologs, so not all of it need apply to this organism.
Class: Pathway map

## Reactions
Glycine <=> L-Serine. 5,10-Methylenetetrahydrofolate + Glycine + H2O <=> Tetrahydrofolate + L-Serine (R00945, EC 2.1.2.1). Catalysed by glycine hydroxymethyltransferase: MCYN0465 (NCTC10186_00211).
Riboflavin <=> FMN. ATP + Riboflavin <=> ADP + FMN (R00549, EC 2.7.1.26). Catalysed by riboflavin kinase / FMN adenylyltransferase: ribF (NCTC10186_00692).
FMN <=> FAD. ATP + FMN <=> Diphosphate + FAD (R00161, EC 2.7.7.2). Catalysed by riboflavin kinase / FMN adenylyltransferase: ribF.
Anthraniloyl-CoA <=> 2-Methylquinolin-4-ol. Anthraniloyl-CoA + 2 Malonyl-CoA <=> 2-Methylquinolin-4-ol + 3 CO2 + 3 CoA (R12049, EC 2.3.1.-). Catalysed by acyl carrier protein: MCYN0201 (NCTC10186_00284).
L-Methionine <=> S-Adenosyl-L-methionine. Orthophosphate + Diphosphate + S-Adenosyl-L-methionine <=> ATP + L-Methionine + H2O (R00177, EC 2.5.1.6). Catalysed by S-adenosylmethionine synthetase: metK (NCTC10186_00643).
Acetaldehyde <=> Acetate. Acetaldehyde + NAD+ + H2O <=> Acetate + NADH + H+ (R00710, EC 1.2.1.3). Catalysed by aldehyde dehydrogenase (NAD+): calB (NCTC10186_00559).
Pyruvate <=> Phosphoenolpyruvate. ATP + Pyruvate <=> ADP + Phosphoenolpyruvate (R00200, EC 2.7.1.40). Catalysed by pyruvate kinase: pyk (NCTC10186_00384).
3-Phospho-D-glycerate <=> 3-Phospho-D-glyceroyl phosphate. ATP + 3-Phospho-D-glycerate <=> ADP + 3-Phospho-D-glyceroyl phosphate (R01512, EC 2.7.2.3). Catalysed by phosphoglycerate kinase: pgk (NCTC10186_00340).
2-Phospho-D-glycerate <=> Phosphoenolpyruvate. 2-Phospho-D-glycerate <=> Phosphoenolpyruvate + H2O (R00658, EC 4.2.1.11). Catalysed by enolase 1/2/3: eno (NCTC10186_00061).
2-Phospho-D-glycerate <=> 3-Phospho-D-glycerate (R01518, EC 5.4.2.12). Catalysed by 2,3-bisphosphoglycerate-independent phosphoglycerate mutase: pgam (NCTC10186_00358).
Links D-Glyceraldehyde and D-Glycerate. D-Glyceraldehyde + NAD+ + H2O <=> D-Glycerate + NADH + H+ (R01752, EC 1.2.1.3). Catalysed by aldehyde dehydrogenase (NAD+): calB.
Phosphatidate <=> CDP-diacylglycerol. CTP + Phosphatidate <=> Diphosphate + CDP-diacylglycerol (R01799, EC 2.7.7.41). Catalysed by phosphatidate cytidylyltransferase: cdsA (NCTC10186_00428).
Phosphatidate <=> 1-Acyl-sn-glycerol 3-phosphate. Phosphatidate + CoA <=> 1-Acyl-sn-glycerol 3-phosphate + Acyl-CoA (R02241, EC 2.3.1.51). Catalysed by 1-acyl-sn-glycerol-3-phosphate acyltransferase: plsC (NCTC10186_00243).
sn-Glycerol 3-phosphate <=> Glycerone phosphate. sn-Glycerol 3-phosphate + NAD+ <=> Glycerone phosphate + NADH + H+ (R00842, EC 1.1.1.94). Catalysed by glycerol-3-phosphate dehydrogenase (NAD(P)+): gpsA (NCTC10186_00154).
sn-Glycerol 3-phosphate <=> Glycerone phosphate. sn-Glycerol 3-phosphate + NADP+ <=> Glycerone phosphate + NADPH + H+ (R00844, EC 1.1.1.94). Catalysed by glycerol-3-phosphate dehydrogenase (NAD(P)+): gpsA.
sn-Glycerol 3-phosphate <=> 1-Acyl-sn-glycerol 3-phosphate. Acyl phosphate + sn-Glycerol 3-phosphate <=> 1-Acyl-sn-glycerol 3-phosphate + Orthophosphate (R12241, EC 2.3.1.275). Catalysed by acyl phosphate:glycerol-3-phosphate acyltransferase: plsY (NCTC10186_00456).
D-Ribulose 5-phosphate <=> D-Xylulose 5-phosphate (R01529, EC 5.1.3.1). Catalysed by ribulose-phosphate 3-epimerase: alsE (NCTC10186_00685).
D-Fructose 6-phosphate <=> D-Fructose 1,6-bisphosphate. ATP + D-Fructose 6-phosphate <=> ADP + D-Fructose 1,6-bisphosphate (R00756, EC 2.7.1.11). Catalysed by 6-phosphofructokinase 1: pfkA (NCTC10186_00158).
D-Fructose 1,6-bisphosphate <=> Glycerone phosphate + D-Glyceraldehyde 3-phosphate (R01068, EC 4.1.2.13). Catalysed by fructose-bisphosphate aldolase, class II: fba (NCTC10186_00273).
D-Glyceraldehyde 3-phosphate <=> Glycerone phosphate (R01015, EC 5.3.1.1). Catalysed by triosephosphate isomerase (TIM): tpiA (NCTC10186_00621).
D-Glyceraldehyde 3-phosphate <=> 3-Phospho-D-glyceroyl phosphate. D-Glyceraldehyde 3-phosphate + Orthophosphate + NAD+ <=> 3-Phospho-D-glyceroyl phosphate + NADH + H+ (R01061, EC 1.2.1.12). Catalysed by glyceraldehyde 3-phosphate dehydrogenase (phosphorylating): gap (NCTC10186_00257).
D-Ribose 5-phosphate <=> 5-Phospho-alpha-D-ribose 1-diphosphate. ATP + D-Ribose 5-phosphate <=> AMP + 5-Phospho-alpha-D-ribose 1-diphosphate (R01049, EC 2.7.6.1). Catalysed by ribose-phosphate pyrophosphokinase: MCYN0105 (NCTC10186_00048).
D-Ribose 5-phosphate <=> D-Ribulose 5-phosphate (R01056, EC 5.3.1.6). Catalysed by ribose 5-phosphate isomerase B: MCYN0787 (NCTC10186_00551).
alpha-D-Glucose 6-phosphate <=> beta-D-Glucose 6-phosphate (R02739, EC 5.3.1.9). Catalysed by glucose-6-phosphate isomerase: pgi (NCTC10186_00758).
alpha-D-Glucose 6-phosphate <=> beta-D-Fructose 6-phosphate (R02740, EC 5.3.1.9). Catalysed by glucose-6-phosphate isomerase: pgi.
alpha-D-Glucose 6-phosphate <=> D-Fructose 6-phosphate (R13199, EC 5.3.1.9). Catalysed by glucose-6-phosphate isomerase: pgi.
D-Glucose 6-phosphate <=> D-Glucose. ATP + D-Glucose <=> ADP + D-Glucose 6-phosphate (R00299, EC 2.7.1.2). Catalysed by glucokinase: nanK (NCTC10186_00609).
D-Glucose 6-phosphate <=> D-Fructose 6-phosphate (R00771, EC 5.3.1.9). Catalysed by glucose-6-phosphate isomerase: pgi.
Starch <=> D-Glucose 1-phosphate. Starch + Orthophosphate <=> Amylose + D-Glucose 1-phosphate (R02111, EC 2.4.1.1). Catalysed by pullulanase: amyX (NCTC10186_00810).
Starch <=> Maltose + Dextrin. Starch <=> Dextrin + Maltose (R02112, EC 3.2.1.1). Catalysed by alpha-amylase: NCTC10186_00382.
Maltodextrin <=> Maltose. Maltodextrin + H2O <=> Maltose (R11262, EC 3.2.1.1). Catalysed by alpha-amylase: NCTC10186_00382.
AMP <=> ADP. ATP + AMP <=> 2 ADP (R00127, EC 2.7.4.3). Catalysed by adenylate kinase: MCYN0050 (NCTC10186_00743).
Xanthosine 5'-phosphate <=> Xanthine. Xanthosine 5'-phosphate + Diphosphate <=> Xanthine + 5-Phospho-alpha-D-ribose 1-diphosphate (R02142, EC 2.4.2.8). Catalysed by hypoxanthine phosphoribosyltransferase: hpt (NCTC10186_00507).
Xanthosine <=> Xanthine. Xanthosine + Orthophosphate <=> Xanthine + alpha-D-Ribose 1-phosphate (R02297, EC 2.4.2.1). Catalysed by purine-nucleoside phosphorylase: MCYN0344 (NCTC10186_00782).
L-Asparagine <=> L-Aspartate. ATP + L-Aspartate + Ammonia <=> AMP + Diphosphate + L-Asparagine (R00483, EC 6.3.1.1). Catalysed by aspartate--ammonia ligase: asnA (NCTC10186_00232).
beta-D-Glucose <=> beta-D-Glucose 6-phosphate. ATP + beta-D-Glucose <=> ADP + beta-D-Glucose 6-phosphate (R01600, EC 2.7.1.2). Catalysed by glucokinase: nanK.
Apo-[acyl-carrier protein] <=> Acyl-carrier protein. CoA + Apo-[acyl-carrier protein] <=> Adenosine 3',5'-bisphosphate + Acyl-carrier protein (R01625, EC 2.7.8.7). Catalysed by holo-[acyl-carrier protein] synthase: acpS (NCTC10186_00242).
alpha-D-Glucose <=> alpha-D-Glucose 6-phosphate. ATP + alpha-D-Glucose <=> ADP + alpha-D-Glucose 6-phosphate (R01786, EC 2.7.1.2). Catalysed by glucokinase: nanK.
Sucrose <=> D-Fructose. Sucrose + H2O <=> D-Fructose + D-Glucose (R00801, EC 3.2.1.26). Catalysed by beta-fructofuranosidase: scrB (NCTC10186_00804).
Sinigrin-6-phosphate + H2O <=> Allyl isothiocyanate + Sulfate + D-Glucose 6-phosphate (R13792, EC 3.2.1.86). Catalysed by 6-phospho-beta-glucosidase: bglA (NCTC10186_00270).

## Other genes on the map
plsX (NCTC10186_00117): phosphate acyltransferase [K03621; EC 2.3.1.274]
